Photobacterium_sp_A22_bc66_testmultiplegenomes (TheMEMOLab/SalmonMicrobialGenomeAtlas_SMGA): Vitamin B12 metabolism
Organism: an organism or community that the file does not name
17 reactions and 15 genes.

- ATP + Cobinamide + H+ ⇌ Adenosyl cobinamide + triphosphate(5-) in the cytosol. Cobinamide adenyltransferase (EC 2.5.1.17), encoded by Photobacterium_sp._A22_bc66__testmultiplegenomes.RAST.CDS.2845.
- Adenosyl cobinamide + ATP → Adenosyl cobinamide phosphate + ADP + H+ in the cytosol. Adenosyl cobinamide kinase (EC 2.7.1.156), encoded by Photobacterium_sp._A22_bc66__testmultiplegenomes.RAST.CDS.1565 or Photobacterium_sp._A22_bc66__testmultiplegenomes.RAST.CDS.3550.
- Adenosyl cobinamide phosphate + GTP + H+ → Adenosine-GDP-cobinamide + Diphosphate in the cytosol. Adenosyl cobinamide phosphate guanyltransferase (EC 2.7.7.62), encoded by Photobacterium_sp._A22_bc66__testmultiplegenomes.RAST.CDS.3550.
- Adenosine-GDP-cobinamide + N1-(alpha-D-ribosyl)-5,6-dimethylbenzimidazole → Adenosylcobalamin + GMP + H+ in the cytosol. Adenosylcobalamin 5-phosphate synthase (EC 2.7.8.26), encoded by Photobacterium_sp._A22_bc66__testmultiplegenomes.RAST.CDS.2844.
- ATP + Cob(I)alamin + H+ ⇌ Adenosylcobalamin + triphosphate(5-) in the cytosol. cob(I)alamin adenosyltransferase (EC 2.5.1.17), encoded by Photobacterium_sp._A22_bc66__testmultiplegenomes.RAST.CDS.2845.
- Adenosyl cobinamide + GTP → Adenosyl cobinamide phosphate + GDP + H+ in the cytosol. Adenosyl cobinamide kinase (GTP), encoded by Photobacterium_sp._A22_bc66__testmultiplegenomes.RAST.CDS.3550 or Photobacterium_sp._A22_bc66__testmultiplegenomes.RAST.CDS.1565.
- 2 S-Adenosyl-L-methionine + Coproporphyrinogen III → 2 CO2 + 2 5-Deoxyadenosine + 2 L-methionine + Protoporphyrinogen IX in the cytosol. Oxygen Independent coproporphyrinogen-III oxidase (EC 1.3.98.3, 1.3.99.22), encoded by Photobacterium_sp._A22_bc66__testmultiplegenomes.RAST.CDS.259.
- 3 Fumarate + Protoporphyrinogen IX → Protoporphyrin + 3 Succinate in the cytosol. protoporphyrinogen oxidase (anaerobic) (EC 1.3.3.4), encoded by Photobacterium_sp._A22_bc66__testmultiplegenomes.RAST.CDS.402.
- ATP + Cob(I)yrinate a,c diamide + H+ → Adenosyl cobyrinate diamide + triphosphate(5-) in the cytosol. cob(I)yrinic acid a,c-diamide adenosyltransferase (EC 2.5.1.17), encoded by Photobacterium_sp._A22_bc66__testmultiplegenomes.RAST.CDS.2845.
- Adenosyl cobyrinate diamide + 4 ATP + 4 L-glutamine + 4 H2O → adenosyl-cobyric acid + 4 ADP + 4 L-glutamate + 4 H+ + 4 phosphate in the cytosol. adenosylcobyric acid synthase (glutamine-hydrolysing) (EC 6.3.5.10), encoded by Photobacterium_sp._A22_bc66__testmultiplegenomes.RAST.CDS.3581.
- adenosyl-cobyric acid + 1-Aminopropan-2-ol + ATP → Adenosyl cobinamide + ADP + H+ + phosphate in the cytosol. adenosylcobinamide-phosphate synthase (EC 6.3.1.10), encoded by Photobacterium_sp._A22_bc66__testmultiplegenomes.RAST.CDS.3460 or Photobacterium_sp._A22_bc66__testmultiplegenomes.RAST.CDS.3461.
- adenosyl-cobyric acid + D-1-Aminopropan-2-ol O-phosphate + ATP → Adenosyl cobinamide phosphate + ADP + H+ + phosphate in the cytosol. adenosylcobinamide-phosphate synthase (EC 6.3.1.10), encoded by Photobacterium_sp._A22_bc66__testmultiplegenomes.RAST.CDS.3461 or Photobacterium_sp._A22_bc66__testmultiplegenomes.RAST.CDS.3460.
- N1-(5-Phospho-alpha-D-ribosyl)-5,6-dimethylbenzimidazole + H2O → phosphate + N1-(alpha-D-ribosyl)-5,6-dimethylbenzimidazole in the cytosol. alpha-ribazole 5-phosphate phosphatase (EC 3.1.3.73), encoded by Photobacterium_sp._A22_bc66__testmultiplegenomes.RAST.CDS.3551.
- S-Adenosyl-L-methionine + Uroporphyrinogen III ⇌ S-Adenosyl-L-homocysteine + H+ + Precorrin 1 in the cytosol. S adenosyl L methionine uroporphyrinogen III C methyltransferase, encoded by Photobacterium_sp._A22_bc66__testmultiplegenomes.RAST.CDS.1438 or Photobacterium_sp._A22_bc66__testmultiplegenomes.RAST.CDS.1439 or Photobacterium_sp._A22_bc66__testmultiplegenomes.RAST.CDS.88 or Photobacterium_sp._A22_bc66__testmultiplegenomes.RAST.CDS.2597.
- S-Adenosyl-L-methionine + Precorrin 1 ⇌ S-Adenosyl-L-homocysteine + dihydrosirohydrochlorin in the cytosol. S adenosyl L methionine precorrin 1 C methyltransferase, encoded by Photobacterium_sp._A22_bc66__testmultiplegenomes.RAST.CDS.88 or Photobacterium_sp._A22_bc66__testmultiplegenomes.RAST.CDS.2597 or Photobacterium_sp._A22_bc66__testmultiplegenomes.RAST.CDS.1438 or Photobacterium_sp._A22_bc66__testmultiplegenomes.RAST.CDS.1439.
- dihydrosirohydrochlorin + NAD+ → H+ + NADH + sirohydrochlorin in the cytosol. sirohydrochlorin dehydrogenase (NAD) (EC 1.3.1.76), encoded by Photobacterium_sp._A22_bc66__testmultiplegenomes.RAST.CDS.3827 or Photobacterium_sp._A22_bc66__testmultiplegenomes.RAST.CDS.88.
- Fe2+ + sirohydrochlorin → 3 H+ + Siroheme in the cytosol. sirohydrochlorin ferrochelatase (EC 4.99.1.4), encoded by Photobacterium_sp._A22_bc66__testmultiplegenomes.RAST.CDS.88 or Photobacterium_sp._A22_bc66__testmultiplegenomes.RAST.CDS.3827.